One subsystem of AGORA 1.03 Bacteroides sp. D1, a genome-scale metabolic model of Bacteroides sp. D1: 4 reactions and 6 genes.

reaction | equation | compartment | EC | gene rule | PMID
Oxaloacetate Decarboxylase | H+ + Oxaloacetate -> CO2 + pyruvate | cytosol | 1.1.1.38, 1.1.1.40, 4.1.1.3 | 556258.5.peg.3574 or (556258.5.peg.3593 and 556258.5.peg.3594 and 556258.5.peg.3595) | -
ATP:(R)-Glycerate 3-Phosphotransferase Ec:2.7.1.31 | ATP + D-glycerate -> 3-Phospho-D-glycerate + ADP + H+ | cytosol | - | 556258.5.peg.651 | -
Isocitrate:NADP+ Oxidoreductase (Decarboxylating) Ec:1.1.1.42 | Isocitrate + NADP+ <-> oxalatosuccinate(3-) + H+ + NADPH | cytosol | 1.1.1.42 | 556258.5.peg.2480 | -
Oxalosuccinate:NADP+ Oxidoreductase (Decarboxylating) Ec:1.1.1.42 | oxalatosuccinate(3-) + H+ -> 2-Oxoglutarate + CO2 | cytosol | 1.1.1.42 | 556258.5.peg.2480 | -

Genes: 556258.5.peg.3574, 556258.5.peg.3593, 556258.5.peg.3594, 556258.5.peg.3595, 556258.5.peg.2480, 556258.5.peg.651

Subsystem: Unassigned